Path2Models BMID000000140828: Vitamin B6 metabolism
Organism: Erwinia amylovora (strain CFBP1430)
18 reactions and 15 genes.
The model assigns no subsystems; reactions are grouped by the KEGG pathway of their KEGG reaction, so a group may be only a fragment of its pathway. Arrows are two-way because the pipeline did not curate directions.

1. Pyridoxamine-5'-phosphate:oxygen oxidoreductase (deaminating) (MNXR4532_i), EC 1.4.3.5
   H2O + pyridoxamine 5'-phosphate(1-) + dioxygen ⇌ NH4(+) + pyridoxal 5'-phosphate + hydrogen peroxide  (intracellular)
   Genes: EAMY_1706

2. Pyridoxamine:oxygen oxidoreductase (deaminating) (MNXR14875_i), EC 1.4.3.5
   H2O + dioxygen + pyridoxaminium(1+) ⇌ NH4(+) + hydrogen peroxide + pyridoxal  (intracellular)
   Genes: EAMY_1706

3. ATP:pyridoxal 5'-phosphotransferase (MNXR4538_i), EC 2.7.1.35
   H(+) + pyridoxal 5'-phosphate + ADP ⇌ ATP + pyridoxal  (intracellular)
   Genes: EAMY_1708 or MetaCyc_GCM3_1759_MONOMER or MetaCyc_GCM3_1760_MONOMER

4. Pyridoxine:oxygen oxidoreductase (deaminating) (MNXR4540_i), EC 1.1.3.12, 1.4.3.5
   dioxygen + pyridoxine ⇌ hydrogen peroxide + pyridoxal  (intracellular)
   Genes: EAMY_1706

5. Pyridoxine:NADP+ 4-oxidoreductase (MNXR6914_i), EC 1.1.1.65
   H(+) + pyridoxal + NADPH ⇌ pyridoxine + NADP(+)  (intracellular)
   Genes: EAMY_1706

6. ATP:pyridoxine 5'-phosphotransferase (MNXR4539_i), EC 2.7.1.-, 2.7.1.35
   H(+) + pyridoxine 5'-phosphate(2-) + ADP ⇌ ATP + pyridoxine  (intracellular)
   Genes: EAMY_1708 or MetaCyc_GCM3_1759_MONOMER or MetaCyc_GCM3_1760_MONOMER

7. pyridoxine-5'-phosphate phosphohydrolase (MNXR4141_i), EC 3.1.3.74
   H2O + pyridoxine 5'-phosphate(2-) ⇌ pyridoxine + phosphate  (intracellular)
   Genes: EAMY_1708

8. pyridoxal-5'-phosphate phosphohydrolase (MNXR4543_i), EC 3.1.3.74
   pyridoxal + phosphate ⇌ pyridoxal 5'-phosphate + H2O  (intracellular)
   Genes: EAMY_1708

9. Pyridoxine 5-phosphate:oxygen oxidoreductase (MNXR4138_i), EC 1.4.3.5
   dioxygen + pyridoxine 5'-phosphate(2-) ⇌ pyridoxal 5'-phosphate + hydrogen peroxide  (intracellular)
   Genes: EAMY_1706 or MetaCyc_GCM3_1757_MONOMER

10. ATP:pyridoxal 5'-phosphotransferase (MNXR4534_i), EC 2.7.1.35
   H(+) + pyridoxamine 5'-phosphate(1-) + ADP ⇌ ATP + pyridoxaminium(1+)  (intracellular)
   Genes: EAMY_1708 or MetaCyc_GCM3_1759_MONOMER or MetaCyc_GCM3_1760_MONOMER

11. pyridoxamine-5'-phosphate phosphohydrolase (MNXR3064_i), EC 3.1.3.74
   H2O + pyridoxamine 5'-phosphate(1-) ⇌ pyridoxaminium(1+) + phosphate  (intracellular)
   Genes: EAMY_1708

12. pyridoxine 5'-phosphate synthase (MNXR8716_i), EC 2.6.99.2
   H(+) + 2 H2O + pyridoxine 5'-phosphate(2-) + phosphate ⇌ 3-ammonio-2-oxopropyl phosphate(1-) + 1-deoxy-D-xylulose 5-phosphate(2-)  (intracellular)
   Genes: EAMY_2619 or MetaCyc_GCM3_2677_MONOMER

13. R07406 (MNXR60406_i), EC 1.1.1.262
   2 H(+) + (2S)-2-amino-3-oxo-4-(phosphonatooxy)butanoate ⇌ 3-ammonio-2-oxopropyl phosphate(1-) + CO(2)  (intracellular)

14. O-Phospho-4-hydroxy-L-threonine phospho-lyase (adding water) (MNXR239_i), EC 4.2.3.1
   H2O + 4-(phosphonooxy)-L-threonine ⇌ 4-hydroxy-L-threonine + phosphate  (intracellular)
   Genes: EAMY_2949

15. NAD-dependent threonine 4-phosphate dehydrogenase (MNXR56517_i), EC 1.1.1.262
   2 H(+) + NADH(2-) + (2S)-2-amino-3-oxo-4-(phosphonatooxy)butanoate ⇌ 4-(phosphonooxy)-L-threonine + NAD(+)  (intracellular)
   Genes: EAMY_2925

16. 4-phospho-D-erythronate:NAD+ 2-oxidoreductase (MNXR4160_i), EC 1.1.1.290
   H(+) + NADH(2-) + (R)-3-hydroxy-2-oxo-4-(phosphonatoooxy)butanoate ⇌ 4-O-phosphonato-D-erythronate(3-) + NAD(+)  (intracellular)
   Genes: EAMY_2413 or MetaCyc_GCM3_2467_MONOMER

17. D-erythrose 4-phosphate:NAD+ oxidoreductase (MNXR1822_i), EC 1.2.1.72
   H2O + D-erythrose 4-phosphate(2-) + NAD(+) ⇌ 2 H(+) + NADH(2-) + 4-O-phosphonato-D-erythronate(3-)  (intracellular)
   Genes: EAMY_0617 or MetaCyc_GCM3_647_MONOMER

18. O-Phospho-4-hydroxy-L-threonine:2-oxoglutarate aminotransferase (MNXR32039_i), EC 2.6.1.52
   2-oxoglutarate + 4-(phosphonooxy)-L-threonine ⇌ (R)-3-hydroxy-2-oxo-4-(phosphonatoooxy)butanoate + L-glutamate  (intracellular)
   Genes: EAMY_1344 or MetaCyc_GCM3_1395_MONOMER

Genes: EAMY_1706, EAMY_1708, MetaCyc_GCM3_1759_MONOMER, MetaCyc_GCM3_1760_MONOMER, EAMY_2949, EAMY_2925, EAMY_1344, MetaCyc_GCM3_1395_MONOMER, EAMY_2413, MetaCyc_GCM3_2467_MONOMER, EAMY_0617, MetaCyc_GCM3_647_MONOMER, MetaCyc_GCM3_1757_MONOMER, EAMY_2619, MetaCyc_GCM3_2677_MONOMER